AGORA2 Bacillus cereus VDM021: Citric acid cycle
Organism: Bacillus cereus VDM021
25 reactions and 32 genes.

reaction | equation | compartment | EC | gene rule | PMID
ACONTa: aconitase (half-reaction A, Citrate hydro-lyase) | Citrate <=> cis-Aconitate + H2O | cytosol | 4.2.1.3 | KOY_RS19080 and (WP_016131799.1 or KOY_RS19080) | -
ACONTb: aconitase (half-reaction B, Isocitrate hydro-lyase) | cis-Aconitate + H2O <=> Isocitrate | cytosol | 4.2.1.3 | (KOY_RS19080 or WP_016131799.1) and KOY_RS19080 | -
ICDHxi: isocitrate dehydrogenase NAD irreversible | Isocitrate + NAD+ => 2-Oxoglutarate + CO2 + NADH | cytosol | - | - | -
OOR2r: 2-oxoglutarate synthase (rev) | CO2 + Reduced ferredoxin + Succinyl-CoA <=> 2-Oxoglutarate + CoA + Oxidized ferredoxin + H+ | cytosol | 1.2.7.3 | 1085386.3.4356_15.peg or 1085386.3.4357_14.peg | -
r0163c: 2-oxoglutarate dehydrogenase | 2-Oxoglutarate + H+ + Thiamine diphosphate => 3-Carboxy-1-hydroxypropyl-ThPP + CO2 | cytosol | 1.2.4.2 | 1085386.3.1565_12.peg or 1085386.3.1566_11.peg | -
3CARLPDH: 3-Carboxy-1-hydroxypropyl-ThPP:lipoamide | 3-Carboxy-1-hydroxypropyl-ThPP + lipoamide <=> S-Succinyldihydrolipoamide + Thiamine diphosphate | cytosol | 1.2.4.2 | 1085386.3.1565_12.peg or 1085386.3.1566_11.peg | -
ICDHy: Isocitrate Dehydrogenase (NADP) | Isocitrate + NADP+ => 2-Oxoglutarate + CO2 + NADPH | cytosol | 1.1.1.42 | 1085386.3.5183_7.peg or 1085386.3.5570_7.peg | -
ICL: Isocitrate lyase | Isocitrate => glyoxylate + Succinate | cytosol | 4.1.3.1 | 1085386.3.1431_41.peg | -
SUCD1i: succinate dehydrogenase | FAD + Succinate => FADH2 + Fumarate | cytosol | - | KOY_RS23665 and (WP_001102898.1 or KOY_RS23675 or WP_016116530.1) and (KOY_RS23670 or WP_016116529.1) | -
FRD7: fumarate reductase | Fumarate + Ubiquinol-8 => Ubiquinone-8 + Succinate | cytosol | 1.3.99.1 | - | -
SUCDi: succinate dehydrogenase (irreversible) | Ubiquinone-8 + Succinate => Fumarate + Ubiquinol-8 | cytosol | 1.3.5.2 | 1085386.3.5108_28.peg or 1085386.3.5109_27.peg or 1085386.3.5110_32.peg | -
FUM: Fumarase | Fumarate + H2O <=> L-malate | cytosol | 4.2.1.2 | 1085386.3.1026_34.peg or 1085386.3.2075_36.peg | -
MALFADOi: (S)-Malate:FAD oxidoreductase, irreversible | FAD + L-malate => FADH2 + Oxaloacetate | cytosol | - | WP_016115479.1 or KOY_RS17090 | -
MDH: Malate Dehydrogenase | L-malate + NAD+ <=> H+ + NADH + Oxaloacetate | cytosol | 1.1.1.299, 1.1.1.37 | 1085386.3.5182_38.peg | -
OAACLi: ITP oxaloacetate carboxy lyase adding ITP phosphoenolpyruvate forming, irreversible | ITP(3-) + Oxaloacetate => CO2 + IDP(3-) + Phosphoenolpyruvate | cytosol | - | KOY_RS20520 or WP_016131887.1 | -
OAASr: Oxaloacetate synthase, reversible | Citrate + CoA + H+ <=> Acetyl-CoA + H2O + Oxaloacetate | cytosol | 2.3.3.1, 2.3.3.3, 4.1.3.7 | 1085386.3.5184.peg | -
PPCK: phosphoenolpyruvate carboxykinase | ATP + Oxaloacetate => ADP + CO2 + Phosphoenolpyruvate | cytosol | 4.1.1.49 | KOY_RS25005 | -
MDH2: Malate dehydrogenase (ubiquinone 8 as acceptor) | L-malate + Ubiquinone-8 => Oxaloacetate + Ubiquinol-8 | cytosol | 1.1.5.4 | 1085386.3.3723_40.peg | -
MDH3: Malate dehydrogenase (menaquinone 8 as acceptor) | L-malate + Menaquinone 8 => Menaquinol 8 + Oxaloacetate | cytosol | 1.1.5.4 | 1085386.3.3723_40.peg | -
ME1: malic enzyme (NAD) | L-malate + NAD+ => CO2 + NADH + Pyruvate | cytosol | 1.1.1.38 | KOY_RS09035 or WP_033671103.1 | -
SUCDimq: succinate dehydrogenase (irreversible) (menaquinone8) | Menaquinone 8 + Succinate => Fumarate + Menaquinol 8 | cytosol | - | 1085386.3.5108_28.peg or 1085386.3.5109_27.peg or 1085386.3.5110_32.peg | -
SUCOAS: succinyl-CoA synthetase (ADP-forming) | ATP + CoA + Succinate <=> ADP + phosphate + Succinyl-CoA | cytosol | 6.2.1.5 | 1085386.3.4421_20.peg or 1085386.3.4422_21.peg | -
r0556ci: succinyl-CoA:enzyme N6-(dihydrolipoyl)lysine S-succinyltransferase, irreversible | dihydrolipoamide + Succinyl-CoA => S-Succinyldihydrolipoamide + CoA | cytosol | - | 1085386.3.1565_12.peg or 1085386.3.1566_11.peg | -
CITL: Citrate Lyase | Citrate => Acetate + Oxaloacetate | cytosol | 4.1.3.6 | - | -
SUCD4: succinate dehyrdogenase | FADH2 + Ubiquinone-8 <=> FAD + Ubiquinol-8 | cytosol | 1.3.99.1 | (KOY_RS23665 and (WP_016116529.1 or KOY_RS23670)) or (KOY_RS23675 or WP_001102898.1 or WP_016116530.1) | -

Genes: 1085386.3.1565_12.peg, 1085386.3.1566_11.peg, KOY_RS19080, WP_016131799.1, 1085386.3.1026_34.peg, 1085386.3.2075_36.peg, 1085386.3.5183_7.peg, 1085386.3.5570_7.peg, 1085386.3.1431_41.peg, WP_016115479.1, KOY_RS17090, 1085386.3.5182_38.peg, 1085386.3.3723_40.peg, KOY_RS09035, WP_033671103.1, KOY_RS20520, WP_016131887.1, 1085386.3.5184.peg, 1085386.3.4356_15.peg, 1085386.3.4357_14.peg, KOY_RS25005, KOY_RS23665, WP_001102898.1, KOY_RS23675, WP_016116530.1, KOY_RS23670, WP_016116529.1, 1085386.3.5108_28.peg, 1085386.3.5109_27.peg, 1085386.3.5110_32.peg, 1085386.3.4421_20.peg, 1085386.3.4422_21.peg